Plant polysaccharide degradation in Enterococcus faecium E1634
Subsystem of AGORA2 Enterococcus faecium E1634, a genome-scale metabolic model of Enterococcus faecium E1634, version 2.01. It holds 7 reactions and 3 genes.

1. arabinotriose arabinosidase (ARABASE3e), EC 3.2.1.55
   Arabinotriose + 2 Water => 3 L-arabinose  (extracellular space)
   Genes: OIW_RS15535 or OIW_RS15510
   MetaNetX MNXR80461

2. a-galactosidase (melibiose) (GALS3), EC 3.2.1.22
   Water + Melibiose => D-Galactose + D-glucose  (cytosol)
   Genes: OIW_RS07125
   MetaNetX MNXR93706

3. a-galactosidase (stachyose) (STYSGH), EC 3.2.1.22
   Water + Stachyose <=> D-Galactose + Raffinose  (cytosol)
   Genes: OIW_RS07125
   MetaNetX MNXR35877

4. Raffinose galactohydrolase (RAFGH), EC 3.2.1.22
   Water + Raffinose => D-Galactose + Sucrose  (cytosol)
   Genes: OIW_RS07125
   MetaNetX MNXR32322

5. Beta-2-1 fructan degradation, extracellular (KESTOASEe), EC 3.2.1.65
   2 Water + Kestose (2 fru, 1 glc inulin-type fructo-oligosaccharide) => 2 D-Fructose + D-glucose  (extracellular space)

6. Beta-2-1 fructan degradation, extracellular (KESTOPTASEe), EC 3.2.1.65
   4 Water + Kestopentaose (4 fru, 1 glc inulin-type fructo-oligosaccharide) => 4 D-Fructose + D-glucose  (extracellular space)

7. Beta-2-1 fructan degradation, extracellular (KESTOTTRASEe), EC 3.2.1.65
   3 Water + Kestotetraose (3 fru, 1 glc inulin-type fructo-oligosaccharide) => 3 D-Fructose + D-glucose  (extracellular space)